One subsystem of Automatically generated from KEGG database (eljungqvist/eciGEL), a genome-scale metabolic model of an organism or community that the file does not name: 18 reactions and 18 genes.

- L-Serine + Indole <=> H2O + L-Tryptophan in the cytosol. L-serine hydro-lyase (adding indole; L-tryptophan-forming) (EC 4.2.1.20, 4.2.1.122), encoded by IB49_02770 or IB49_02775. Included by getKEGGModelForOrganism (using HMMs)
- H+ + L-Arogenate => H2O + CO2 + L-Phenylalanine in the cytosol. L-arogenate hydro-lyase (decarboxylating; L-phenylalanine-forming) (EC 4.2.1.51, 4.2.1.91), encoded by IB49_04880. Included by getKEGGModelForOrganism (using HMMs)
- NAD+ + L-Arogenate => NADH + CO2 + L-Tyrosine in the cytosol. L-arogenate:NAD+ oxidoreductase (EC 1.3.1.43, 1.3.1.79), encoded by IB49_02760. Included by getKEGGModelForOrganism (using HMMs)
- NADP+ + L-Arogenate => NADPH + CO2 + L-Tyrosine in the cytosol. L-arogenate:NADP+ oxidoreductase (EC 1.3.1.78, 1.3.1.79), encoded by IB49_02760. Included by getKEGGModelForOrganism (using HMMs)
- H2O + Phosphoenolpyruvate + D-Erythrose 4-phosphate => Orthophosphate + 2-Dehydro-3-deoxy-D-arabino-heptonate 7-phosphate in the cytosol. Phosphoenolpyruvate:D-erythrose-4-phosphate C-(1-carboxyvinyl)transferase (phosphate hydrolysing, 2-carboxy-2-oxoethyl-forming) (EC 2.5.1.54), encoded by IB49_05915. Included by getKEGGModelForOrganism (using HMMs)
- 2-Dehydro-3-deoxy-D-arabino-heptonate 7-phosphate => Orthophosphate + 3-Dehydroquinate in the cytosol. 2-Dehydro-3-deoxy-D-arabino-heptonate 7-phosphate phosphate-lyase (cyclyzing) (EC 4.2.3.4), encoded by IB49_02805. Included by getKEGGModelForOrganism (using HMMs)
- 3-Dehydroquinate <=> H2O + 3-Dehydroshikimate in the cytosol. 3-Dehydroquinate hydro-lyase (EC 4.2.1.10), encoded by IB49_02095. Included by getKEGGModelForOrganism (using HMMs)
- NADP+ + Shikimate <=> NADPH + H+ + 3-Dehydroshikimate in the cytosol. Shikimate:NADP+ 5-oxidoreductase, encoded by IB49_04485.
- ATP + Shikimate => ADP + H+ + Shikimate 3-phosphate in the cytosol. ATP:shikimate 3-phosphotransferase (EC 2.7.1.71), encoded by IB49_02805 or IB49_02075. Included by getKEGGModelForOrganism (using HMMs)
- Phosphoenolpyruvate + Shikimate 3-phosphate <=> Orthophosphate + 5-O-(1-Carboxyvinyl)-3-phosphoshikimate in the cytosol. Phosphoenolpyruvate:3-phosphoshikimate 5-O-(1-carboxyvinyl)-transferase (EC 2.5.1.19), encoded by IB49_02755. Included by getKEGGModelForOrganism (using HMMs)
- 5-O-(1-Carboxyvinyl)-3-phosphoshikimate => Orthophosphate + Chorismate in the cytosol. 5-O-(1-Carboxyvinyl)-3-phosphoshikimate phosphate-lyase (chorismate-forming) (EC 4.2.3.5), encoded by IB49_02810. Included by getKEGGModelForOrganism (using HMMs)
- Ammonia + Chorismate => H2O + Pyruvate + Anthranilate in the cytosol. chorismate pyruvate-lyase (amino-accepting; anthranilate-forming) (EC 4.1.3.27), encoded by IB49_02790 or IB49_10550 or IB49_10555. Included by getKEGGModelForOrganism (using HMMs)
- Anthranilate + 5-Phospho-alpha-D-ribose 1-diphosphate => Diphosphate + N-(5-Phospho-D-ribosyl)anthranilate in the cytosol. N-(5-Phospho-D-ribosyl)anthranilate:pyrophosphate phosphoribosyl-transferase (EC 2.4.2.18), encoded by IB49_02790. Included by getKEGGModelForOrganism (using HMMs)
- N-(5-Phospho-D-ribosyl)anthranilate <=> 1-(2-Carboxyphenylamino)-1-deoxy-D-ribulose 5-phosphate in the cytosol. N-(5-Phospho-beta-D-ribosyl)anthranilate ketol-isomerase (EC 5.3.1.24), encoded by IB49_02785 or IB49_10555. Included by getKEGGModelForOrganism (using HMMs)
- H+ + 1-(2-Carboxyphenylamino)-1-deoxy-D-ribulose 5-phosphate => H2O + CO2 + Indoleglycerol phosphate in the cytosol. 1-(2-Carboxyphenylamino)-1-deoxy-D-ribulose-5-phosphate carboxy-lyase(cyclizing) (EC 4.1.1.48), encoded by IB49_02785 or IB49_10555. Included by getKEGGModelForOrganism (using HMMs)
- Chorismate => Prephenate in the cytosol. Chorismate pyruvatemutase (EC 5.4.99.5), encoded by IB49_05915 or IB49_04880 or IB49_02800 or IB49_04885. Included by getKEGGModelForOrganism (using HMMs)
- H+ + Prephenate => H2O + CO2 + Phenylpyruvate in the cytosol. prephenate hydro-lyase (decarboxylating; phenylpyruvate-forming) (EC 4.2.1.51, 4.2.1.91), encoded by IB49_04880. Included by getKEGGModelForOrganism (using HMMs)
- NAD+ + 3-Benzylmalic acid => NADH + CO2 + H+ + 2-Oxo-4-phenylbutyric acid in the cytosol. 3-benzylmalate:NAD+ oxidoreductase (decarboxylating) (EC 1.1.1.-), encoded by IB49_05165. Included by getKEGGModelForOrganism (using HMMs)

Genes: IB49_02770, IB49_02775, IB49_04880, IB49_02760, IB49_02790, IB49_10550, IB49_10555, IB49_02810, IB49_05915, IB49_02800, IB49_04885, IB49_02805, IB49_02075, IB49_02095, IB49_02755, IB49_02785, IB49_05165, IB49_04485

Subsystem: Phenylalanine, tyrosine and tryptophan biosynthesis